Reactions with no subsystem in Saccharomyces cerevisiae S288C
Subsystem of iFF708 (Sophlechim/Modelagem-in-silico-de-plataformas-microbianas-em-escala-gen-mica), a genome-scale metabolic model of Saccharomyces cerevisiae S288C. It holds 3 reactions.

1. Malonyl_CoA reductase (MCRC)
   NADPH_C21H30N7O17P3 + malonyl-CoA_C24H38N7O19P3S -> NADP(+)_C21H28N7O17P3 + malonate semialdehyde + coenzyme A_C21H36N7O16P3S  (cytosol)

2. 3-HP Production (CaMCRN)
   malonate semialdehyde + NADPH_C21H30N7O17P3 -> NADP(+)_C21H28N7O17P3 + hydroxypropionic acid_3HP  (cytosol)

3. Transport of 3-HP, extracellular (1002_)
   hydroxypropionic acid_3HP [cytosol] <-> hydroxypropionic acid_3HP [extracellular space]